AGORA2 Photobacterium sp SKA34: Purine synthesis
Organism: Photobacterium sp SKA34
13 reactions and 13 genes.
Reactions are grouped by the subsystem they have in other AGORA2 strains.

1. adenylsuccinate lyase (ADSL1r), EC 4.3.2.2
   N6-(1,2-Dicarboxyethyl)-AMP <=> AMP + Fumarate  (cytoplasm)
   Genes: Photobacterium_sp_SKA34__.RAST.CDS.1821

2. adenylosuccinate lyase (ADSL2r), EC 4.3.2.2
   (S)-2-[5-Amino-1-(5-phospho-D-ribosyl)imidazole-4-carboxamido]succinate <=> 5-Amino-1-(5-Phospho-D-ribosyl)imidazole-4-carboxamide + Fumarate  (cytoplasm)
   Genes: Photobacterium_sp_SKA34__.RAST.CDS.1821

3. Phosphoribosylaminoimidazolecarboxamide Formyltransferase (AICART), EC 2.1.2.3
   10-Formyltetrahydrofolate + 5-Amino-1-(5-Phospho-D-ribosyl)imidazole-4-carboxamide <=> 5-Formamido-1-(5-phospho-D-ribosyl)imidazole-4-carboxamide + 5,6,7,8-Tetrahydrofolate  (cytoplasm)
   Genes: Photobacterium_sp_SKA34__.RAST.CDS.71 and Photobacterium_sp_SKA34__.RAST.CDS.71

4. IMP Cyclohydrolase (IMPC), EC 2.1.2.3, 3.5.4.10
   H2O + IMP <=> 5-Formamido-1-(5-phospho-D-ribosyl)imidazole-4-carboxamide  (cytoplasm)
   Genes: Photobacterium_sp_SKA34__.RAST.CDS.71 and Photobacterium_sp_SKA34__.RAST.CDS.71

5. Glutamine Phosphoribosyldiphosphate Amidotransferase (GLUPRT), EC 2.4.2.14
   L-glutamine + H2O + 5-Phospho-alpha-D-ribose 1-diphosphate => L-glutamate + Diphosphate + 5-Phospho-beta-D-ribosylamine  (cytoplasm)
   Genes: Photobacterium_sp_SKA34__.RAST.CDS.1636

6. phosphoribosylglycinamide synthetase (PRAGS), EC 6.3.4.13
   ATP + Glycine + 5-Phospho-beta-D-ribosylamine => ADP + N1-(5-Phospho-D-ribosyl)glycinamide + H+ + phosphate  (cytoplasm)
   Genes: Photobacterium_sp_SKA34__.RAST.CDS.70

7. phosphoribosylglycinamide formyltransferase, irreversible (GARFTi), EC 2.1.2.2
   10-Formyltetrahydrofolate + N1-(5-Phospho-D-ribosyl)glycinamide => N2-Formyl-N1-(5-phospho-D-ribosyl)glycinamide + H+ + 5,6,7,8-Tetrahydrofolate  (cytoplasm)
   Genes: Photobacterium_sp_SKA34__.RAST.CDS.411

8. Phosphoribosylformylglycinamidine Synthase (PRFGS), EC 6.3.5.3
   ATP + N2-Formyl-N1-(5-phospho-D-ribosyl)glycinamide + L-glutamine + H2O => ADP + 2-(Formamido)-N1-(5-phospho-D-ribosyl)acetamidine + L-glutamate + H+ + phosphate  (cytoplasm)
   Genes: Photobacterium_sp_SKA34__.RAST.CDS.842 and unknown gene and Photobacterium_sp_SKA34__.RAST.CDS.842

9. phosphoribosylaminoimidazole synthase (PRAIS), EC 6.3.3.1
   ATP + 2-(Formamido)-N1-(5-phospho-D-ribosyl)acetamidine => ADP + 5-amino-1-(5-phospho-D-ribosyl)imidazole + 2 H+ + phosphate  (cytoplasm)
   Genes: Photobacterium_sp_SKA34__.RAST.CDS.410

10. Phosphoribosylaminoimidazole carboxylase (AIRC4), EC 4.1.1.21
   5-amino-1-(5-phospho-D-ribosyl)imidazole + ATP + Bicarbonate => 5-amino-1-(5-phospho-D-ribosyl)imidazole-4-carboxylate + ADP + H+ + phosphate  (cytoplasm)
   Genes: Photobacterium_sp_SKA34__.RAST.CDS.346 and Photobacterium_sp_SKA34__.RAST.CDS.345

11. phosphoribosylaminoimidazolesuccinocarboxamide synthase (PRASCSi), EC 6.3.2.6
   5-amino-1-(5-phospho-D-ribosyl)imidazole-4-carboxylate + L-aspartate + ATP => (S)-2-[5-Amino-1-(5-phospho-D-ribosyl)imidazole-4-carboxamido]succinate + ADP + H+ + phosphate  (cytoplasm)
   Genes: Photobacterium_sp_SKA34__.RAST.CDS.2018

12. GAR transformylase-T (GART), EC 2.1.2.-
   ATP + Formate + N1-(5-Phospho-D-ribosyl)glycinamide => ADP + N2-Formyl-N1-(5-phospho-D-ribosyl)glycinamide + H+ + phosphate  (cytoplasm)
   Genes: Photobacterium_sp_SKA34__.RAST.CDS.2275

13. Insosine Kinase (INSK), EC 2.7.1.73
   ATP + Inosine => ADP + H+ + IMP  (cytoplasm)
   Genes: Photobacterium_sp_SKA34__.RAST.CDS.2399 or Photobacterium_sp_SKA34__.RAST.CDS.1064